Ribosome - Methanococcus maripaludis KA1
KEGG pathway mmak03010
Organism: Methanococcus maripaludis KA1 (Prokaryotes > Archaea > Methanobacteriota > Methanococcus)
Projected from a reference pathway through KEGG orthologs, so not all of it need apply to this organism.
Class: Genetic Information Processing > Translation

Genes
  rrnA16S (MMKA1_r0030): 16S ribosomal RNA [K01977]
  rrnB16S (MMKA1_r0060): 16S ribosomal RNA [K01977]
  rrnA23S (MMKA1_r0020): 23S ribosomal RNA [K01980]
  rrnB23S (MMKA1_r0050): 23S ribosomal RNA [K01980]
  rrnA5S (MMKA1_r0010): 5S ribosomal RNA [K01985]
  rrnB5S (MMKA1_r0040): 5S ribosomal RNA [K01985]
  rrnC5S (MMKA1_r0070): 5S ribosomal RNA [K01985]
  rps3Ae (MMKA1_07200): 30S ribosomal protein S3Ae [K02984]
  rps4e (MMKA1_16350): 30S ribosomal protein S4e [K02987]
  rps6e (MMKA1_13820): 30S ribosomal protein S6e [K02991]
  rps8e (MMKA1_18900): 30S ribosomal protein S8e [K02995]
  rps17e (MMKA1_06250): 30S ribosomal protein S17e [K02962]
  rps19e (MMKA1_01610): 30S ribosomal protein S19e [K02966]
  rps24e (MMKA1_04640): 30S ribosomal protein S24e [K02974]
  rps27e (MMKA1_19420): 30S ribosomal protein S27e [K02978]
  rps27ae (MMKA1_04650): 30S ribosomal protein S27ae [K02977]
  rps28e (MMKA1_06910): 30S ribosomal protein S28e [K02979]
  rps2p (MMKA1_07180): 30S ribosomal protein S2P [K02967]
  rps3p (MMKA1_16280): 30S ribosomal protein S3P [K02982]
  rps4p (MMKA1_15430): 30S ribosomal protein S4P [K02986]
  rps5p (MMKA1_16430): 30S ribosomal protein S5P [K02988]
  rps7p (MMKA1_15920): 30S ribosomal protein S7P [K02992]
  rps8p (MMKA1_16380): 30S ribosomal protein S8P [K02994]
  rps9p (MMKA1_15480): 30S ribosomal protein S9P [K02996]
  rps10p (MMKA1_15950): 30S ribosomal protein S10P [K02946]
  rps11p (MMKA1_15440): 30S ribosomal protein S11P [K02948]
  rps12p (MMKA1_15910): 30S ribosomal protein S12P [K02950]
  rps13p (MMKA1_15420): 30S ribosomal protein S13P [K02952]
  rps14p (MMKA1_16370): 30S ribosomal protein S14P [K02954]
  rps15p (MMKA1_18090): 30S ribosomal protein S15P/S13e [K02956]
  rps17p (MMKA1_16320): 30S ribosomal protein S17P [K02961]
  rps19p (MMKA1_17750): 30S ribosomal protein S19P [K02965]
  rpl4p (MMKA1_17720): 50S ribosomal protein L4P [K02930]
  rpl7ae (MMKA1_06920): 50S ribosomal protein L7Ae [K02936]
  rpl10e (MMKA1_15140): 50S ribosomal protein L10e [K02866]
  rpl14e (MMKA1_06750): 50S ribosomal protein L14e [K02875]
  rpl15e (MMKA1_03050): 50S ribosomal protein L15e [K02877]
  rpl18e (MMKA1_15460): 50S ribosomal protein L18e [K02883]
  rplX (MMKA1_00620): 50S ribosomal protein LX [K02944]
  rpl19e (MMKA1_16410): 50S ribosomal protein L19e [K02885]
  rpl21e (MMKA1_00980): 50S ribosomal protein L21e [K02889]
  rpl24e (MMKA1_06900): 50S ribosomal protein L24e [K02896]
  rpl30e (MMKA1_15890): 50S ribosomal protein L30e [K02908]
  rpl31e (MMKA1_00640): 50S ribosomal protein L31e [K02910]
  rpl32e (MMKA1_16400): 50S ribosomal protein L32e [K02912]
  rpl34e (MMKA1_06770): 50S ribosomal protein L34e [K02915]
  rpl37e (MMKA1_13270): 50S ribosomal protein L37e [K02922]
  rpl37ae (MMKA1_02550): 50S ribosomal protein L37Ae [K02921]
  rpl39e (MMKA1_01640): 50S ribosomal protein L39e [K02924]
  rpl40e (MMKA1_01560): 50S ribosomal protein L40e [K02927]
  MMKA1_06220: hypothetical protein [K02928]
  rpl44e (MMKA1_19430): 50S ribosomal protein L44E [K02929]
  rpl1p (MMKA1_02650): 50S ribosomal protein L1P [K02863]
  rpl2p (MMKA1_17740): 50S ribosomal protein L2P [K02886]
  rpl3p (MMKA1_17710): 50S ribosomal protein L3P [K02906]
  rpl5p (MMKA1_16360): 50S ribosomal protein L5P [K02931]
  rpl6p (MMKA1_16390): 50S ribosomal protein L6P [K02933]
  rplP0 (MMKA1_02640): 50S ribosomal protein L10E [K02864]
  rpl11p (MMKA1_16570): 50S ribosomal protein L11P [K02867]
  rpl12p (MMKA1_02630): 50S ribosomal protein L12P [K02869]
  rpl13p (MMKA1_15470): 50S ribosomal protein L13P [K02871]
  rpl14p (MMKA1_16330): 50S ribosomal protein L14P [K02874]
  rpl15p (MMKA1_16450): 50S ribosomal protein L15P [K02876]
  rpl18p (MMKA1_16420): 50S ribosomal protein L18P [K02881]
  rpl22p (MMKA1_16270): 50S ribosomal protein L22P [K02890]
  rpl23p (MMKA1_17730): 50S ribosomal protein L23P [K02892]
  rpl24p (MMKA1_16340): 50S ribosomal protein L24P [K02895]
  rpl29p (MMKA1_16290): 50S ribosomal protein L29P [K02904]
  rpl30p (MMKA1_16440): 50S ribosomal protein L30P [K02907]
